KBase model GCF_001011035.1: beta-Alanine metabolism
Organism: Streptomyces sp. CNQ-509
6 reactions and 21 genes.
The model file names no subsystems; reactions are grouped by the subsystem or pathway that their identifiers have in BiGG, VMH, KEGG or MetaCyc, so a group may be only a fragment of its pathway.

1. 3-Oxopropanoate:NAD+ oxidoreductase (decarboxylating, CoA-acetylating), EC 1.2.1.18, 1.2.1.27
   NAD + CoA + 3-Oxopropanoate ⇌ NADH + CO2 + Acetyl-CoA  (cytosol)
   Genes: AA958_RS10190 and AA958_RS13325

2. L-Alanine:3-oxopropanoate aminotransferase, EC 2.6.1.18
   L-Alanine + 3-Oxopropanoate ⇌ Pyruvate + beta-Alanine  (cytosol)
   Genes: AA958_RS26095

3. 3-aminopropanal:NAD+ oxidoreductase, EC 1.2.1.-, 1.2.1.19, 1.2.1.3
   NADH + 2 H+ + beta-Alanine ⇌ H2O + NAD + 3-Aminopropanal  (cytosol)
   Genes: AA958_RS29205 and AA958_RS22140 and AA958_RS04595 and AA958_RS13815 and AA958_RS22135 and AA958_RS21570 and AA958_RS00280

4. (R)-Pantoate:beta-alanine ligase (AMP-forming), EC 6.3.2.1
   ATP + beta-Alanine + Pantoate → PPi + AMP + 2 H+ + PAN  (cytosol)
   Genes: AA958_RS18220

5. 3-Hydroxypropionyl-CoA hydro-lyase, EC 4.2.1.116, 4.2.1.17
   3-Hydroxypropanoyl-CoA ⇌ H2O + Acrylyl-CoA  (cytosol)
   Genes: AA958_RS32395 and AA958_RS05240 and AA958_RS32125 and AA958_RS31875 and AA958_RS27830 and AA958_RS25260 and AA958_RS27700 and AA958_RS32925 and AA958_RS23275

6. L-aspartate 1-carboxy-lyase (beta-alanine-forming), EC 4.1.1.11, 4.1.1.15
   L-Aspartate + H+ → CO2 + beta-Alanine  (cytosol)
   Genes: AA958_RS10145

Genes: AA958_RS10190, AA958_RS13325, AA958_RS26095, AA958_RS32395, AA958_RS05240, AA958_RS32125, AA958_RS31875, AA958_RS27830, AA958_RS25260, AA958_RS27700, AA958_RS32925, AA958_RS23275, AA958_RS10145, AA958_RS29205, AA958_RS22140, AA958_RS04595, AA958_RS13815, AA958_RS22135, AA958_RS21570, AA958_RS00280, AA958_RS18220